One subsystem of all_models_refined (auz107/DS_Lab), a genome-scale metabolic model of Plasmodium falciparum: 13 reactions and 8 genes.

- H2O + 1D-myo-Inositol 1,3,4,5-tetrakisphosphate → 1D-myo-Inositol 1,3,4-trisphosphate + Phosphate in the cytosol. inositol-polyphosphate_5-phosphatase, encoded by (PF07_0024) or (PF13_0285).
- H2O + 1D-myo-Inositol 1,3,4-trisphosphate → 1D-myo-Inositol 3,4-bisphosphate + Phosphate in the cytosol. inositol-1,4-bisphosphate_1-phosphatase (EC 3.1.3.57), no gene assigned.
- D Glucose 6 phosphate → 1D myo Inositol 1 phosphate in the cytosol. inositol-3-phosphate_synthase (EC 5.5.1.4), encoded by PFE0585c.
- H2O + 1D myo Inositol 1 phosphate → myo_Inositol + Phosphate in the cytosol. inositol-phosphate_phosphatase (EC 3.1.3.25), no gene assigned.
- 0.01 CDPdiacylglycerol + myo_Inositol → CMP + H + 0.01 phosphatidyl 1D myo inositol in the cytosol. CDP-diacylglycerol-inositol_3-phosphatidyltransferase, encoded by MAL13P1_82.
- ATP + 0.01 phosphatidyl 1D myo inositol → ADP + H + 0.01 phosphatidyl 1D myo 3 inositol in the cytosol. phosphatidylinositol_3-kinase, encoded by PFE0765w.
- ATP + 0.01 phosphatidyl 1D myo inositol → ADP + H + 0.01 phosphatidyl 1D myo 4 inositol in the cytosol. 1-phosphatidylinositol_4-kinase, encoded by PFE0485w.
- ATP + 0.01 phosphatidyl 1D myo 4 inositol → ADP + H + 0.01 1 Phosphatidyl D myo inositol 4 5 bisphosphate in the cytosol. 1-phosphatidylinositol-4-phosphate_5-kinase, no gene assigned.
- H2O + 0.01 1 Phosphatidyl D myo inositol 4 5 bisphosphate → 0.01 dag + H + 1D myo Inositol 1 4 5 trisphosphate in the cytosol. phosphoinositide phospholipase C, encoded by PF10_0132.
- ATP + 1D myo Inositol 1 4 5 trisphosphate → ADP + H + 1D-myo-Inositol 1,4,5,6-tetrakisphosphate in the cytosol. inositol-polyphosphate_multikinase, encoded by PF13_0089.
- ATP + 1D-myo-Inositol 1,4,5,6-tetrakisphosphate → ADP + H + 1D-myo-Inositol 1,3,4,5,6-pentakisphosphate in the cytosol. inositol-polyphosphate_multikinase, encoded by PF13_0089.
- H2O + 1D myo Inositol 1 4 5 trisphosphate → 1D-myo-Inositol 1,4-bisphosphate + Phosphate in the cytosol. inositol-polyphosphate_5-phosphatase, encoded by (PF07_0024) or (PF13_0285).
- H2O + 1D-myo-Inositol 1,4-bisphosphate → 1D-myo-Inositol 4-phosphate + Phosphate in the cytosol. inositol-1,4-bisphosphate_1-phosphatase (EC 3.1.3.57), no gene assigned.

Genes: PF07_0024, PF13_0285, PF13_0089, PFE0585c, PF10_0132, PFE0765w, PFE0485w, MAL13P1_82

Subsystem: Lipids InositolPhosphateMetabolism